Pathway: Ascorbate and aldarate metabolism - Roseateles sp. L2-2
KEGG pathway rog00053
Organism: Roseateles sp. L2-2 (Prokaryotes > Bacteria > Betaproteobacteria > Roseateles)
Derived from the reference map by orthology, which does not show that the pathway is active here.
Only part of this genome's gene assignments is listed here.
Class: Metabolism > Carbohydrate metabolism

Reactions:
5-Dehydro-4-deoxy-D-glucarate <=> 2,5-Dioxopentanoate. 5-Dehydro-4-deoxy-D-glucarate <=> 2,5-Dioxopentanoate + H2O + CO2 (R02279, EC 4.2.1.41). Catalysed by 5-dehydro-4-deoxyglucarate dehydratase: kdgD (ACQZ13_10910).
5-Dehydro-4-deoxy-D-glucarate <=> 2-Hydroxy-3-oxopropanoate + Pyruvate. 5-Dehydro-4-deoxy-D-glucarate <=> Pyruvate + 2-Hydroxy-3-oxopropanoate (R02754, EC 4.1.2.20). Catalysed by 2-dehydro-3-deoxyglucarate aldolase: garL (ACQZ13_08010).
2-Hydroxy-3-oxopropanoate + Pyruvate <=> 2-Dehydro-3-deoxy-D-glucarate (R03277, EC 4.1.2.20). Catalysed by 2-dehydro-3-deoxyglucarate aldolase: garL.
D-Galactarate <=> 5-Dehydro-4-deoxy-D-glucarate. D-Galactarate <=> 5-Dehydro-4-deoxy-D-glucarate + H2O (R05608, EC 4.2.1.42). Catalysed by galactarate dehydratase: garD (ACQZ13_10895); L-talarate/galactarate dehydratase: ACQZ13_11955.
